Pentose and glucuronate interconversions in [Clostridium] sp. CAG:590 (metagenomic species pangenome msp_0499)
Subsystem of Gut microbiome atlas model msp_0499, a genome-scale metabolic model of [Clostridium] sp. CAG:590 (metagenomic species pangenome msp_0499). It holds 10 reactions.
The model file names no subsystems; reactions are grouped by the subsystem or pathway that their identifiers have in BiGG, VMH, KEGG or MetaCyc, so a group may be only a fragment of its pathway.

reaction | equation | compartment | EC | gene rule | PMID
UTP:alpha-D-glucose-1-phosphate uridylyltransferase | UTP + Glucose-1-phosphate <=> PPi + UDP-glucose | cytosol | 2.7.7.9 | - | -
UDPglucose:NAD+ oxidoreductase | H2O + 2 NAD + UDP-glucose => 2 NADH + 3 H+ + UDPglucuronate | cytosol | 1.1.1.22 | - | -
D-Xylose ketol-isomerase | Xylose <=> D-Lyxulose | cytosol | 5.3.1.5 | - | -
ATP:D-xylulose 5-phosphotransferase | ATP + D-Lyxulose => ADP + D-Xylulose5-phosphate | cytosol | 2.7.1.17 | - | -
L-ribulose-5-phosphate 4-epimerase | L-ribulose-5-phosphate <=> D-Xylulose5-phosphate | cytosol | 5.1.3.4 | - | -
D-Ribitol-5-phosphate:NADP+ 2-oxidoreductase | NADP + Ribitol 5-phosphate <=> NADPH + H+ + D-Ribulose5-phosphate | cytosol | 1.1.1.137 | - | -
L-Arabitol:NAD+ 1-oxidoreductase | NADH + H+ + L-Arabinose => NAD + L-Lyxitol | cytosol | 1.1.1.21 | - | -
L-Arabitol:NADP+ 1-oxidoreductase | NADPH + H+ + L-Arabinose => NADP + L-Lyxitol | cytosol | 1.1.1.21 | - | -
CTP:D-ribitol-5-phosphate cytidylyltransferase | CTP + Ribitol 5-phosphate <=> PPi + CDP-ribitol | cytosol | 2.7.7.40 | - | -
L-ribulose-5-phosphate 3-epimerase | L-ribulose-5-phosphate <=> L-Xylulose 5-phosphate | cytosol | 5.1.3.22, 5.-.-.- | - | -